Phenylalanine metabolism in Lactiplantibacillus plantarum
Subsystem of Lactobacillus plantarum strain NCU116 (Tjmoutinho/Lactobacillus), a genome-scale metabolic model of Lactiplantibacillus plantarum. It holds 3 reactions and 4 genes.
The model file names no subsystems; reactions are grouped by the subsystem or pathway that their identifiers have in BiGG, VMH, KEGG or MetaCyc, so a group may be only a fragment of its pathway.

reaction | equation | compartment | EC | gene rule | PMID
rxn01843_c: 2-phenylacetamide amidohydrolase | H2O + H+ + 2-Phenylacetamide <-> NH3 + PACT | cytosol | 3.5.1.4 | 1590_._269_._peg_._748 | -
rxn00171_c: acetaldehyde:NAD+ oxidoreductase (CoA-acetylating) | NAD + CoA + Acetaldehyde <-> NADH + Acetyl-CoA + H+ | cytosol | 1.2.1.10 | 1590_._269_._peg_._1144 or 1590_._269_._peg_._830 | -
rxn00493_c: L-Phenylalanine:2-oxoglutarate aminotransferase | 2-Oxoglutarate + L-Phenylalanine <-> L-Glutamate + Phenylpyruvate | cytosol | 2.6.1.1, 2.6.1.5, 2.6.1.57 | 1590_._269_._peg_._2073 | -